One subsystem of Gallimonas_sp944367465_corn_gapFilled_adapted (ParkinsonLab/Chicken_microbiome), a genome-scale metabolic model of an organism or community that the file does not name: 3 reactions.

1. L-Leucine:2-oxoglutarate aminotransferase, EC 2.6.1.6, 2.6.1.42
   2-Oxoglutarate + L-Leucine <-> L-Glutamate + 4MOP  (cytosol)
   KEGG R01090; MetaNetX MNXR96229

2. L-Valine:2-oxoglutarate aminotransferase, EC 2.6.1.6, 2.6.1.42
   2-Oxoglutarate + L-Valine <-> L-Glutamate + 3-Methyl-2-oxobutanoate  (cytosol)
   KEGG R01214; MetaNetX MNXR96230

3. L-Isoleucine:2-oxoglutarate aminotransferase, EC 2.6.1.6, 2.6.1.42
   2-Oxoglutarate + L-Isoleucine <-> L-Glutamate + 3MOP  (cytosol)
   KEGG R02199; MetaNetX MNXR96228

Subsystem: L-isoleucine degradation I